One subsystem of blankName (saracardoso/Metabolic_Models), a genome-scale metabolic model of Homo sapiens: 22 reactions and 11 genes.

reaction | equation | compartment | EC | gene rule | PMID
MAR01174 | 3-oxo-10(R)-hydroxy-octadeca-(6E,8E,12Z)-trienoate + CoA → 8(R)-hydroxy-hexadeca-(4E,6E,10Z)-trienoate + acetyl-CoA | mitochondria | 2.3.1.16, 1.1.1.211 | HADHA and HADHB and ACAA2 | 11356170
MAR01175 | 8(R)-hydroxy-hexadeca-(4E,6E,10Z)-trienoate + O2 → 8(R)-hydroxy-hexadeca-(2E,4E,6E,10Z)-tetraenoate + H2O2 | mitochondria | 1.3.3.6 | ACOX3 or ACOX1 | 11356170
MAR01176 | 8(R)-hydroxy-hexadeca-(2E,4E,6E,10Z)-tetraenoate + H+ + NADPH → 8(R)-hydroxy-hexadeca-(2E,6E,10Z)-trienoate + NADP+ | mitochondria | 1.3.1.34 | DECR1 or DECR2 | 11356170
MAR01177 | 8(R)-hydroxy-hexadeca-(2E,6E,10Z)-trienoate + H2O → 3(S),8(R)-dihydroxy-(6E,10Z)-hexadecadienoate | mitochondria | 4.2.1.17 | HADHA and EHHADH and ECHS1 | 11356170
MAR01178 | 3(S),8(R)-dihydroxy-(6E,10Z)-hexadecadienoate + NAD+ → 3-oxo-8(R)-hydroxy-hexadeca-(6E,10Z)-dienoate + H+ + NADH | mitochondria | 1.1.1.35, 1.1.1.211 | HSD17B10 and HADHA and HADH | 11356170
MAR01179 | 3-oxo-8(R)-hydroxy-hexadeca-(6E,10Z)-dienoate + CoA → 6(R)-hydroxy-tetradeca-(4E,8Z)-dienoate + acetyl-CoA | mitochondria | 2.3.1.16, 1.1.1.211 | HADHA and HADHB and ACAA2 | 11356170
MAR01180 | 6(R)-hydroxy-tetradeca-(4E,8Z)-dienoate + O2 → 6(R)-hydroxy-tetradeca-(2E,4E,8Z)-trienoate + H2O2 | mitochondria | 1.3.3.6 | ACOX3 or ACOX1 | 11356170
MAR01181 | 6(R)-hydroxy-tetradeca-(2E,4E,8Z)-trienoate + H+ + NADPH ⇌ 6(R)-hydroxy-tetradeca-(2E,8Z)-dienoate + NADP+ | mitochondria | 1.3.1.34 | DECR1 or DECR2 | 11356170
MAR01182 | 6(R)-hydroxy-tetradeca-(2E,8Z)-dienoate + H2O → 3(S),6(R)-dihydroxy-tetradec-(8Z)-enoate | mitochondria | 4.2.1.17 | HADHA and EHHADH and ECHS1 | 11356170
MAR01183 | 3(S),6(R)-dihydroxy-tetradec-(8Z)-enoate + NAD+ → 3-oxo-6(R)-hydroxy-tetradec-8-cis-enoate + H+ + NADH | mitochondria | 1.1.1.35, 1.1.1.211 | HSD17B10 and HADHA and HADH | 11356170
MAR01184 | 3-oxo-6(R)-hydroxy-tetradec-8-cis-enoate + CoA → 4(R)-hydroxy-dodec-(6Z)-enoate + acetyl-CoA | mitochondria | 2.3.1.16, 1.1.1.211 | HADHA and HADHB and ACAA2 | 11356170
MAR01221 | 3-oxo-8(S)-hydroxy-hexadeca-(6E,10Z)-dienoate + CoA ⇌ 6(S)-hydroxy-tetradeca-(4E,8Z)-dienoate + acetyl-CoA | mitochondria | 2.3.1.16, 1.1.1.211 | HADHA and HADHB and ACAA2 | 11356170
MAR01223 | 6(S)-hydroxy-tetradeca-(4E,8Z)-dienoate + O2 → 6(S)-hydroxy-tetradeca-(2E,4E,8Z)-trienoate + H2O2 | mitochondria | 1.3.3.6 | ACOX3 or ACOX1 | 11356170
MAR01222 | 6(S)-hydroxy-tetradeca-(2E,4E,8Z)-trienoate + H+ + NADPH ⇌ 6(S)-hydroxy-tetradeca-(2E,8Z)-dienoate + NADP+ | mitochondria | 1.3.1.34 | DECR1 or DECR2 | 11356170
MAR01224 | 6(S)-hydroxy-tetradeca-(2E,8Z)-dienoate + H2O → 3(S),6(S)-dihydroxy-tetradec-(8Z)-enoate | mitochondria | 4.2.1.17 | HADHA and EHHADH and ECHS1 | 11356170
MAR01225 | 3(S),6(S)-dihydroxy-tetradec-(8Z)-enoate + NAD+ → 3-oxo-6(S)-hydroxy-tetradec-(8Z)-enoate + H+ + NADH | mitochondria | 1.1.1.35, 1.1.1.211 | HSD17B10 and HADHA and HADH | 11356170
MAR01226 | 3-oxo-6(S)-hydroxy-tetradec-(8Z)-enoate + CoA → 4(S)-hydroxy-dodec-(6Z)-enoate + acetyl-CoA | mitochondria | 2.3.1.16, 1.1.1.211 | HADHA and HADHB and ACAA2 | 11356170
MAR01216 | 3-oxo-10(S)-hydroxy-octadeca-(6E,8E,12Z)-trienoate + CoA → 8(S)-hydroxy-hexadeca-(4E,6E,10Z)-trienoate + acetyl-CoA | mitochondria | 2.3.1.16, 1.1.1.211 | HADHA and HADHB and ACAA2 | 11356170
MAR01217 | 8(S)-hydroxy-hexadeca-(4E,6E,10Z)-trienoate + O2 → 8(S)-hydroxy-hexadeca-(2E,4E,6E,10Z)-tetraenoate + H2O2 | mitochondria | 1.3.3.6 | ACOX3 or ACOX1 | 11356170
MAR01218 | 8(S)-hydroxy-hexadeca-(2E,4E,6E,10Z)-tetraenoate + H+ + NADPH → 8(S)-hydroxy-hexadeca-(2E,6E,10Z)-trienoate + NADP+ | mitochondria | 1.3.1.34 | DECR1 or DECR2 | 11356170
MAR01219 | 3(S),8(S)-dihydroxy-(6E,10Z)-hexadecadienoate ⇌ 8(S)-hydroxy-hexadeca-(2E,6E,10Z)-trienoate + H2O | mitochondria | 4.2.1.17 | HADHA and EHHADH and ECHS1 | 11356170
MAR01220 | 3(S),8(S)-dihydroxy-(6E,10Z)-hexadecadienoate + NAD+ ⇌ 3-oxo-8(S)-hydroxy-hexadeca-(6E,10Z)-dienoate + H+ + NADH | mitochondria | 1.1.1.35, 1.1.1.211 | HSD17B10 and HADHA and HADH | 11356170

Subsystem: Beta oxidation of poly-unsaturated fatty acids (mitochondrial)